One subsystem of iCN718 (mtefagh/sparseQFCA.jl), a genome-scale metabolic model of Acinetobacter baumannii AYE: 5 reactions and 7 genes.
The model file names no subsystems; reactions are grouped by the subsystem or pathway that their identifiers have in BiGG, VMH, KEGG or MetaCyc, so a group may be only a fragment of its pathway.

reaction | equation | compartment | EC | gene rule | PMID
5,6,7,8-Tetrahydrofolate:NADP+ oxidoreductase | Folate + 2 H+ + 2 Nicotinamide adenine dinucleotide phosphate - reduced -> 2 Nicotinamide adenine dinucleotide phosphate + 5,6,7,8-Tetrahydrofolate | cytosol | 1.5.1.3 | ABAYE_RS19460 | -
Dihydropteroate synthase | 2 Amino 4 hydroxy 6 hydroxymethyl 7 8 dihydropteridine C7H9N5O2 [cytosol] + 4-Aminobenzoate [cytosol] + 8.52651e-14 H+ [extracellular space] + 11.5438 Indole [cytosol] + 10.5924 5-Phospho-alpha-D-ribose 1-diphosphate [cytosol] + 11.5438 L-Serine [cytosol] + 10.5924 Uracil [cytosol] + 8.52651e-14 L-Valine [extracellular space] + 2.13163e-14 Xanthine [cytosol] + 2.75709 D-Xylose [extracellular space] -> Dihydropteroate [cytosol] + 12.5438 H2O [cytosol] + 8.52651e-14 H+ [cytosol] + 10.5924 Diphosphate [cytosol] + 11.5438 L-Tryptophan [cytosol] + 10.5924 UMP C9H11N2O9P [cytosol] + 8.52651e-14 L-Valine [cytosol] + 2.13163e-14 Xanthosine 5'-phosphate [cytosol] + 2.75709 D-Xylulose 5-phosphate [cytosol] | several | - | ABAYE_RS17960 and ABAYE_RS10020 and ABAYE_RS15190 and ABAYE_RS08425 and ABAYE_RS19265 | -
Dihydrofolate:NAD+ oxidoreductase | Folate [cytosol] + 990.488 H+ [extracellular space] + 0.101771 Indole [cytosol] + Nicotinamide adenine dinucleotide - reduced [cytosol] + 11.3523 5-Phospho-alpha-D-ribose 1-diphosphate [cytosol] + 0.101771 L-Serine [cytosol] + 10.5924 Uracil [cytosol] + 990.488 L-Valine [extracellular space] + 0.759936 Xanthine [cytosol] + 6.30607e-13 D-Xylose [extracellular space] -> 7,8-Dihydrofolate [cytosol] + 0.101771 H2O [cytosol] + 989.488 H+ [cytosol] + Nicotinamide adenine dinucleotide [cytosol] + 11.3523 Diphosphate [cytosol] + 0.101771 L-Tryptophan [cytosol] + 10.5924 UMP C9H11N2O9P [cytosol] + 990.488 L-Valine [cytosol] + 0.759936 Xanthosine 5'-phosphate [cytosol] + 6.30607e-13 D-Xylulose 5-phosphate [cytosol] | several | 1.5.1.3 | ABAYE_RS19460 and ABAYE_RS10020 and ABAYE_RS15190 and ABAYE_RS08425 and ABAYE_RS19265 | -
DHPSSS | 2 Amino 4 hydroxy 6 hydroxymethyl 7 8 dihydropteridine C7H9N5O2 [cytosol] + 4-Aminobenzoate [cytosol] + ATP C10H12N5O13P3 [cytosol] + 5.4 H+ [extracellular space] + 11.4772 Indole [cytosol] + 10.5924 5-Phospho-alpha-D-ribose 1-diphosphate [cytosol] + 11.4772 L-Serine [cytosol] + 10.5924 Uracil [cytosol] + 5.4 L-Valine [extracellular space] + 4.15685 D-Xylose [extracellular space] -> AMP C10H12N5O7P [cytosol] + Dihydropteroate [cytosol] + 11.4772 H2O [cytosol] + 6.4 H+ [cytosol] + 10.5924 Diphosphate [cytosol] + 11.4772 L-Tryptophan [cytosol] + 10.5924 UMP C9H11N2O9P [cytosol] + 5.4 L-Valine [cytosol] + 4.15685 D-Xylulose 5-phosphate [cytosol] | several | - | ABAYE_RS17960 and ABAYE_RS15840 and ABAYE_RS10020 and ABAYE_RS15190 and ABAYE_RS08425 | -
5,6,7,8-Tetrahydrofolate:NAD+ oxidoreductase | Folate + 2 H+ + 2 Nicotinamide adenine dinucleotide - reduced -> 2 Nicotinamide adenine dinucleotide + 5,6,7,8-Tetrahydrofolate | cytosol | 1.5.1.3 | ABAYE_RS19460 | -

Subsystem: Folate biosynthesis